Organism: Escherichia coli
Category: Metabolic

## Description
Phospholipids are membrane components in E. coli. The major phospholipids of E. coli are phosphatidylethanolamine, phosphatidylglycerol and cardiolipin. All phospholipids contain sn-glycerol-3-phosphate esterified with fatty acids at the sn-1 and sn-2 positions. The reaction starts from a glycerone phosphate (dihydroxyacetone phosphate) produced in glycolysis. The glycerone phosphate is transformed to a sn-glycerol 3-phosphate (glycerol 3 phosphate) by NADPH driven glycerol-3-phosphate dehydrogenase. Sn-glycerol 3-phosphate is transformed to a 1-acyl-sn-glycerol 3-phosphate(1-oleyl-2-lyso-phosphatidate , 1-palmitoylglycerol 3-phosphate , 1-stearoyl-sn-glycerol 3-phosphate). This can be achieve by a sn-glycerol-3-phosphate 1-0-acyltransferase that interacts either with a long-chain acyl-CoA or with an acyl-[acp]. The 1-acyl-sn-glycerol 3-phosphate is transformed into a 1,2-diacyl-sn-glycerol 3-phosphate through a 1-acylglycerol-3-phosphate O-acyltransferase. This compound is then converted into a CPD-diacylglycerol through a CTP (phosphatidate cytididyltransferase. CPD-diacylglycerol can be transformed either to a L-1-phosphatidylserine or a L-1-phosphatidylglycerol-phosphate through a phosphatidylserine synthase or a phosphatidylglycerophosphate synthase respectively. The L-1-phosphatidylserine transforms into L-1-phosphatidylethanolamine through a phosphatidylserine decarboxylase, o the other hand L-1-phosphatidylglycerol-phosphate gets transformed into a L-1-phosphatidyl-glycerol through a phosphatidylglycerophosphatase. These 2 products combines produce a cardiolipin and a ethanolamine. The L-1 phosphatidyl-glycerol can also interact with cardiolipin synthase resulting in a glycerol and a cardiolipin.

## References
PMID 26443744

Pathway: Phospholipid Biosynthesis CL(12:0/14:1(11Z)/16:1(9Z)/24:0) (PW757955)